iYL1228 strain model KP12779: Pentose Phosphate Pathway
Organism: Klebsiella pneumoniae strain KP12779
10 reactions and 12 genes.

reaction | equation | compartment | EC | gene rule | PMID
G6PDH2r: Glucose 6-phosphate dehydrogenase | D-Glucose 6-phosphate + NADP+ ⇌ 6-phospho-D-glucono-1,5-lactone + H+ + NADPH | cytosol | 1.1.1.363, 1.1.1.49 | zwf | -
PGL: 6-phosphogluconolactonase | 6-phospho-D-glucono-1,5-lactone + H2O → 6-Phospho-D-gluconate + H+ | cytosol | 3.1.1.31 | ybhE | -
EDD: 6-phosphogluconate dehydratase | 6-Phospho-D-gluconate → 2-Dehydro-3-deoxy-D-gluconate 6-phosphate + H2O | cytosol | 4.2.1.12 | edd | -
EDA: 2-dehydro-3-deoxy-phosphogluconate aldolase | 2-Dehydro-3-deoxy-D-gluconate 6-phosphate → Glyceraldehyde 3-phosphate + Pyruvate | cytosol | 4.1.2.14, 4.1.2.55 | eda | -
TALA: Transaldolase | Glyceraldehyde 3-phosphate + Sedoheptulose 7-phosphate ⇌ D-Erythrose 4-phosphate + D-Fructose 6-phosphate | cytosol | 2.2.1.2 | talA or talA or talB | -
TKT2: Transketolase | D-Erythrose 4-phosphate + D-Xylulose 5-phosphate ⇌ D-Fructose 6-phosphate + Glyceraldehyde 3-phosphate | cytosol | 2.2.1.1 | tktB or tktA or tktA | -
TKT1: Transketolase | Alpha-D-Ribose 5-phosphate + D-Xylulose 5-phosphate ⇌ Glyceraldehyde 3-phosphate + Sedoheptulose 7-phosphate | cytosol | 2.2.1.1 | tktA or tktA or tktB | -
GND: Phosphogluconate dehydrogenase | 6-Phospho-D-gluconate + NADP+ → CO2 + NADPH + D-Ribulose 5-phosphate | cytosol | 1.1.1.351, 1.1.1.44 | gnd | -
RPE: Ribulose 5-phosphate 3-epimerase | D-Ribulose 5-phosphate ⇌ D-Xylulose 5-phosphate | cytosol | 5.1.3.1 | rpe | -
RPI: Ribose-5-phosphate isomerase | Alpha-D-Ribose 5-phosphate ⇌ D-Ribulose 5-phosphate | cytosol | 5.3.1.6 | KPN_01125 or rpiA | -

Genes: eda, edd, zwf, gnd, ybhE, rpe, KPN_01125, rpiA, talA, talB, tktA, tktB